Path2Models BMID000000142693: Fatty acid degradation
Organism: Staphylococcus aureus subsp. aureus LGA251
12 reactions and 7 genes.
The model assigns no subsystems; reactions are grouped by the KEGG pathway of their KEGG reaction, so a group may be only a fragment of its pathway. Arrows are two-way because the pipeline did not curate directions.

1. (S)-3-Hydroxybutanoyl-CoA:NAD+ oxidoreductase, EC 1.1.1.157, 1.1.1.211, 1.1.1.35
   H(+) + NADH(2-) + acetoacetyl-CoA(4-) <-> (S)-3-hydroxybutanoyl-CoA(4-) + NAD(+)  (intracellular)
   Genes: SARLGA251_01960

2. (S)-hydroxyhexanoyl-CoA:NAD+ oxidoreductase, EC 1.1.1.211, 1.1.1.35
   H(+) + NADH(2-) + 3-oxohexanoyl-CoA <-> (S)-3-hydroxyhexanoyl-CoA + NAD(+)  (intracellular)
   Genes: SARLGA251_01960

3. (S)-hydroxyoctanoyl-CoA:NAD+ oxidoreductase, EC 1.1.1.211, 1.1.1.35
   H(+) + NADH(2-) + 3-oxooctanoyl-CoA <-> (S)-3-hydroxyoctanoyl-CoA + NAD(+)  (intracellular)
   Genes: SARLGA251_01960

4. (S)-hydroxydecanoyl-CoA:NAD+ oxidoreductase, EC 1.1.1.211, 1.1.1.35
   H(+) + NADH(2-) + 3-oxodecanoyl-CoA <-> (S)-3-hydroxydecanoyl-CoA + NAD(+)  (intracellular)
   Genes: SARLGA251_01960

5. (S)-3-hydroxydodecanoyl-CoA:NAD+ oxidoreductase, EC 1.1.1.211, 1.1.1.35
   H(+) + NADH(2-) + 3-oxolauroyl-CoA <-> (S)-3-hydroxylauroyl-CoA + NAD(+)  (intracellular)
   Genes: SARLGA251_01960

6. primary_alcohol:NAD+ oxidoreductase, EC 1.1.1.1, 1.1.1.71
   H(+) + NADH(2-) + aldehyde <-> NAD(+) + a primary alcohol  (intracellular)
   Genes: SARLGA251_01220 or SARLGA251_05410

7. (S)-3-Hydroxytetradecanoyl-CoA:NAD+ oxidoreductase, EC 1.1.1.211, 1.1.1.35
   H(+) + NADH(2-) + 3-oxotetradecanoyl-CoA <-> (S)-3-hydroxytetradecanoyl-CoA + NAD(+)  (intracellular)
   Genes: SARLGA251_01960

8. (S)-3-Hydroxyhexadecanoyl-CoA:NAD+ oxidoreductase, EC 1.1.1.211, 1.1.1.35
   H(+) + NADH(2-) + 3-oxopalmitoyl-CoA(4-) <-> NAD(+) + (S)-3-hydroxypalmitoyl-CoA  (intracellular)
   Genes: SARLGA251_01960

9. butanoyl-CoA:acetyl-CoA C-butanoyltransferase, EC 2.3.1.155, 2.3.1.16, 2.3.1.9
   CoA + 3-oxohexanoyl-CoA <-> acetyl-CoA(4-) + butanoyl-CoA  (intracellular)
   Genes: SARLGA251_03160 or SARLGA251_05110

10. Acetyl-CoA:acetyl-CoA C-acetyltransferase, EC 2.3.1.16, 2.3.1.9
   CoA + acetoacetyl-CoA(4-) <-> 2 acetyl-CoA(4-)  (intracellular)
   Genes: SARLGA251_03160 or SARLGA251_05110

11. Glutaryl-CoA:(acceptor) 2,3-oxidoreductase (decarboxylating), EC 1.3.8.6, 1.3.99.7
   H(+) + CO(2) + crotonoyl-CoA(4-) + FADH2 <-> 2 H(+) + glutaryl-CoA(5-) + FAD  (intracellular)
   Genes: SARLGA251_01970

12. Palmitate:CoA ligase (AMP-forming), EC 6.2.1.12, 6.2.1.3
   diphosphate(3-) + AMP + palmitoyl-CoA <-> palmitate + CoA + ATP  (intracellular)
   Genes: SARLGA251_01980